Model Exported from COBRA Toolbox (emilpaulitz/PCM): MetaCyc:methylglyoxal degradation III
Organism: an organism or community that the file does not name
4 reactions and 4 genes.

1. aldose reductase (methylglyoxal)
   NADPH + H+, proton + Methylglyoxal → NADP+ + Hydroxyacetone  (chloroplast)
   Genes: ATAre_2_1G37740
   Note: Imported from aragem model, gpr from Uniprot

2. aldose reductase (methylglyoxal)
   NADPH + H+, proton + Methylglyoxal → NADP+ + Hydroxyacetone  (chloroplast)
   Genes: ATAre_2_3G53560
   Note: Imported from aragem model, gpr from Uniprot

3. aldose reductase (methylglyoxal)
   NADPH + H+, proton + Methylglyoxal → NADP+ + Hydroxyacetone  (chloroplast)
   Genes: ATAre_2_4G27040
   Note: Imported from aragem model, gpr from Uniprot

4. aldose reductase (methylglyoxal)
   NADPH + H+, proton + Methylglyoxal → NADP+ + Hydroxyacetone  (chloroplast)
   Genes: ATAre_2_5G13700
   Note: Imported from aragem model, gpr from Uniprot

Genes: ATAre_2_1G37740, ATAre_2_3G53560, ATAre_2_4G27040, ATAre_2_5G13700